867914.5 (emmamglass/PATHGENN): Histidine metabolism
Organism: Staphylococcus aureus LAC
15 reactions and 18 genes.
The model file names no subsystems; reactions are grouped by the subsystem or pathway that their identifiers have in BiGG, VMH, KEGG or MetaCyc, so a group may be only a fragment of its pathway.
Gene identifiers with a prefix, such as sam:MW1861, appear to be sequence matches in KEGG and can belong to other species.

1. Imidazole acetaldehyde:NAD+ oxidoreductase, EC 1.2.1.3
   Imidazole acetaldehyde + H2O + NAD <-> 4-Imidazoleacetate + NADH + 2 H+  (cytosol)
   Genes: sam:MW1861 or sau:SA1924 or sac:SACOL0154

2. Phosphoribosyladenosine Triphosphate:Pyrophosphate Phosphoribosyltransferase, EC 2.4.2.17
   ATP + PRPP -> PPi + H+ + Phosphoribosyl-ATP  (cytosol)
   Genes: lhw:BSQ49_08450 or sax:USA300HOU_2680

3. Phosphoribosyl-Atp Pyrophosphatase, EC 3.6.1.31
   Phosphoribosyl-ATP + H2O -> Phosphoribosyl-AMP + PPi + 2 H+  (cytosol)
   Genes: sax:USA300HOU_2673

4. 1-(5-phospho-D-ribosyl)-AMP 1,6-hydrolase, EC 3.5.4.19
   H2O + Phosphoribosyl-AMP <-> phosphoribosylformiminoaicar-phosphate  (cytosol)
   Genes: sax:USA300HOU_2673

5. 1-(5-Phosphoribosyl)-5-[(5-Phosphoribosylamino)Methylideneamino]Imidazole-4-Carboxamide Ketol-Isomerase, EC 5.3.1.16
   phosphoribosylformiminoaicar-phosphate <-> phosphoribulosylformimino-AICAR-phosphate  (cytosol)
   Genes: sam:MW2593

6. GLUTAMIDOTRANS-RXN, EC 2.4.2.-, 4.1.3.-, 4.3.2.10
   phosphoribulosylformimino-AICAR-phosphate + L-Glutamine -> D-erythro-imidazol-glycerol-phosphate + AICAR + L-Glutamate + H+  (cytosol)
   Genes: sau:SA2467 or sam:MW2592

7. 5-Amino-2-oxopentanoate:2-oxoglutarate aminotransferase, EC 2.6.1.9
   imidazole acetol-phosphate + L-Glutamate <-> L-histidinol-phosphate + 2-Oxoglutarate  (cytosol)
   Genes: sau:SA0679 or sac:SACOL2701

8. HISTIDPHOS-RXN, EC 3.1.3.15
   H2O + L-histidinol-phosphate -> L-Histidinol + Phosphate  (cytosol)
   Genes: dms:E8L03_09040

9. Histidinol dehydrogenase, EC 1.1.1.23
   NAD + L-Histidinol <-> NADH + H+ + L-Histidinal  (cytosol)
   Genes: saa:SAUSA300_2611

10. Histidinal dehydrogenase, EC 1.1.1.23
   L-Histidinal + H2O + NAD <-> L-Histidine + NADH + 2 H+  (cytosol)
   Genes: saa:SAUSA300_2611

11. L-Histidine Ammonia-Lyase (Urocanate-Forming), EC 4.3.1.3
   L-Histidine -> Urocanate + NH3  (cytosol)
   Genes: sac:SACOL0008

12. 4,5-Dihydro-4-oxo-5-imidazolepropanoate hydro-lyase, EC 4.2.1.49
   4-Imidazolone-5-propanoate <-> Urocanate + H2O  (cytosol)
   Genes: sau:SA2122

13. N-Formimino-L-glutamate formiminohydrolase, EC 3.5.3.8
   Formamide + L-Glutamate -> N-Formimino-L-glutamate + H2O  (cytosol)
   Genes: sau:SA2125

14. D-erythro-1-(Imidazol-4-yl)glycerol 3-phosphate hydro-lyase, EC 4.2.1.19
   D-erythro-imidazol-glycerol-phosphate -> H2O + imidazole acetol-phosphate  (cytosol)
   Genes: sau:SA2468

15. 4-imidazolone-5-propanoate amidohydrolase, EC 3.5.2.7
   4-Imidazolone-5-propanoate + H2O -> N-Formimino-L-glutamate  (cytosol)
   Genes: sac:SACOL2323

Genes: sau:SA2467, sam:MW2592, sax:USA300HOU_2673, sam:MW1861, sau:SA1924, sac:SACOL0154, lhw:BSQ49_08450, sax:USA300HOU_2680, sac:SACOL2323, sau:SA2122, sau:SA0679, sac:SACOL2701, sau:SA2468, sam:MW2593, dms:E8L03_09040, saa:SAUSA300_2611, sau:SA2125, sac:SACOL0008